SR_BR (itsamit/BovineGut): Transport (part 2 of 2)
Organism: an organism or community that the file does not name
167 reactions and 113 genes.
The model file names no subsystems; reactions are grouped by the subsystem or pathway that their identifiers have in BiGG, VMH, KEGG or MetaCyc, so a group may be only a fragment of its pathway.

77. manganese transport in via proton symport (rxn05618_c0sr), EC 2.A.55.-.-
   Mn2+ [extracellular space] + H+ [extracellular space] -> Mn2+ [c0sr] + H+ [c0sr]
   Genes: unknown gene

78. dTTP reversible uniport (rxn09686_c0sr)
   TTP [extracellular space] <-> TTP [c0sr]
   Genes: unknown gene

79. Octadecanoate transport via proton symport (rxn10161_c0sr)
   ocdca [extracellular space] + H+ [extracellular space] -> ocdca [c0sr] + H+ [c0sr]
   Genes: unknown gene

80. Branched chain amino acid:H+ symporter (Isoleucine) (rxn05244_c0sr)
   L-Isoleucine [extracellular space] + H+ [extracellular space] -> L-Isoleucine [c0sr] + H+ [c0sr]
   Genes: unknown gene

81. Heme transport via ABC system (rxn05148_c0sr)
   Heme [c0sr] + H+ [c0sr] + Phosphate [c0sr] + ADP [c0sr] -> Heme [extracellular space] + H2O [c0sr] + ATP [c0sr]
   Genes: unknown gene

82. Heme transport via ABC system (rxn05148_c0br)
   ATP [c0br] + H2O [c0br] + Heme [extracellular space] -> Heme [c0br] + ADP [c0br] + Phosphate [c0br] + H+ [c0br]
   Genes: unknown gene

83. Thiamine transporter (rxn09657_c0sr)
   Thiamin [extracellular space] + H+ [extracellular space] -> Thiamin [c0sr] + H+ [c0sr]
   Genes: unknown gene

84. spermidine transport via ABC system (rxn05175_c0sr), EC 3.6.3.31
   Spermidine [extracellular space] + H2O [c0sr] + ATP [c0sr] -> ADP [c0sr] + H+ [c0sr] + Spermidine [c0sr] + Phosphate [c0sr]
   Genes: unknown gene

85. Menaquinone transport (rxn12664_c0sr)
   Menaquinone 7 [extracellular space] <-> Menaquinone 7 [c0sr]
   Genes: unknown gene

86. folate transport via proton simport (rxn05255_c0sr)
   Folate [extracellular space] + H+ [extracellular space] -> H+ [c0sr] + Folate [c0sr]
   Genes: unknown gene

87. Tetradecanoate transport via proton symport (rxn10163_c0sr)
   Myristic acid [extracellular space] + H+ [extracellular space] <-> Myristic acid [c0sr] + H+ [c0sr]
   Genes: unknown gene

88. calcium transport in/out via proton antiporter (rxn05514_c0sr), EC 2.A.19.-.-
   Ca2+ [extracellular space] + H+ [c0sr] -> Ca2+ [c0sr] + H+ [extracellular space]
   Genes: unknown gene

89. rxn Fe TRANS 2 (EX_cpd10515_c0sr)
   Fe2+ [extracellular space] <-> Fe2+ [c0sr]

90. rxn N2 TRANS 2 (EX_cpd00528_c0sr)
   N2 [extracellular space] <-> N2 [c0sr]

91. L-methionine R-oxide transport via ABC system (rxn05614_c0br)
   H2O [c0br] + ATP [c0br] + L-methionine R-oxide [extracellular space] -> L-methionine R-oxide [c0br] + ADP [c0br] + Phosphate [c0br] + H+ [c0br]
   Genes: unknown gene and (fig|6666666.1104739.peg.738 or fig|6666666.1104739.peg.456 or fig|6666666.1104739.peg.749) and (fig|6666666.1104739.peg.750 or fig|6666666.1104739.peg.454 or fig|6666666.1104739.peg.736)

92. Lead (Pb+2) ABC transporter (rxn10344_c0br)
   Pb [c0br] + H2O [c0br] + ATP [c0br] -> ADP [c0br] + Phosphate [c0br] + H+ [c0br] + Pb [extracellular space]
   Genes: fig|6666666.1104739.peg.1484 or fig|6666666.1104739.peg.1371

93. salicin transport via PEP:Pyr PTS (rxn05647_c0br)
   Phosphoenolpyruvate [c0br] + Salicin [extracellular space] <-> Salicin-6P [c0br] + Pyruvate [c0br]
   Genes: (fig|6666666.1104739.peg.904) and unknown gene and (fig|6666666.1104739.peg.904) and (fig|6666666.1104739.peg.1022) and (fig|6666666.1104739.peg.904)

94. D-glucosamine transport via PEP:Pyr PTS (rxn05569_c0br)
   Phosphoenolpyruvate [c0br] + GLUM [extracellular space] <-> D-Glucosamine phosphate [c0br] + Pyruvate [c0br]
   Genes: unknown gene and (fig|6666666.1104739.peg.1022)

95. D-fructose transport via PEP:Pyr PTS (rxn05560_c0br)
   Phosphoenolpyruvate [c0br] + D-Fructose [extracellular space] <-> D-fructose-1-phosphate [c0br] + Pyruvate [c0br]
   Genes: unknown genes and (fig|6666666.1104739.peg.1022) and unknown gene

96. mannitol transport via PEP:Pyr PTS (rxn05617_c0br)
   Phosphoenolpyruvate [c0br] + D-Mannitol [extracellular space] <-> D-mannitol-1-phosphate [c0br] + Pyruvate [c0br]
   Genes: unknown genes and (fig|6666666.1104739.peg.1022) and unknown genes

97. maltose transport via PEP:Pyr PTS (rxn05607_c0br)
   Phosphoenolpyruvate [c0br] + Maltose [extracellular space] <-> maltose-6-phosphate [c0br] + Pyruvate [c0br]
   Genes: unknown genes and (fig|6666666.1104739.peg.1022)

98. sucrose transport via PEP:Pyr PTS (rxn05655_c0br)
   Phosphoenolpyruvate [c0br] + Sucrose [extracellular space] <-> 6-Phosphosucrose [c0br] + Pyruvate [c0br]
   Genes: unknown gene and (fig|6666666.1104739.peg.1022) and unknown genes

99. Galactitol transport via PEP:Pyr PTS (rxn05567_c0br)
   Phosphoenolpyruvate [c0br] + Dulcose [extracellular space] <-> Galactitol 1-phosphate [c0br] + Pyruvate [c0br]
   Genes: unknown genes and (fig|6666666.1104739.peg.1022)

100. N-Acetyl-D-glucosamine transport via PEP:Pyr PTS (rxn05485_c0br)
   Phosphoenolpyruvate [c0br] + N-Acetyl-D-glucosamine [extracellular space] <-> N-Acetyl-D-glucosamine 6-phosphate [c0br] + Pyruvate [c0br]
   Genes: unknown genes and (fig|6666666.1104739.peg.1022) and unknown gene

101. arbutin transport via PEP:Pyr PTS (rxn05501_c0br)
   Phosphoenolpyruvate [c0br] + Ursin [extracellular space] <-> Arbutin-6P [c0br] + Pyruvate [c0br]
   Genes: (fig|6666666.1104739.peg.1022) and (fig|6666666.1104739.peg.904) and unknown gene and (fig|6666666.1104739.peg.904) and (fig|6666666.1104739.peg.904)

102. D-sorbitol transport via PEP:Pyr PTS (rxn10184_c0br)
   Phosphoenolpyruvate [c0br] + Sorbitol [extracellular space] <-> Sorbitol 6-phosphate [c0br] + Pyruvate [c0br]
   Genes: unknown genes and (fig|6666666.1104739.peg.1022) and unknown genes

103. D-mannose transport via PEP:Pyr PTS (rxn05610_c0br)
   Phosphoenolpyruvate [c0br] + D-Mannose [extracellular space] <-> D-mannose-6-phosphate [c0br] + Pyruvate [c0br]
   Genes: unknown genes and (fig|6666666.1104739.peg.1022) and unknown genes

104. trehalose transport via PEP:Pyr PTS (rxn02005_c0br)
   Phosphoenolpyruvate [c0br] + TRHL [extracellular space] <-> Trehalose 6-phosphate [c0br] + Pyruvate [c0br]
   Genes: unknown genes and (fig|6666666.1104739.peg.1022) and unknown gene

105. Na plus Proline L symporter (rxn05221_c0br)
   L-Proline [extracellular space] + Na+ [extracellular space] <-> L-Proline [c0br] + Na+ [c0br]
   Genes: fig|6666666.1104739.peg.1154

106. Cadmium translocating P type ATPase (rxn05516_c0br), EC 3.6.3.3, 3.6.3.46, 3.A.3.-.-
   Cd2+ [c0br] + H2O [c0br] + ATP [c0br] -> ADP [c0br] + Phosphate [c0br] + H+ [c0br] + Cd2+ [extracellular space]
   Genes: fig|6666666.1104739.peg.1484 or fig|6666666.1104739.peg.1371

107. H2Ot5 (rxn05319_c0br)
   H2O [c0br] -> H2O [extracellular space]
   Genes: unknown gene

108. NAD(P) transhydrogenase (rxn10125_c0br), EC 1.6.1.1
   NADH [c0br] + NADP [c0br] + 2 H+ [extracellular space] <-> NAD [c0br] + NADPH [c0br] + 2 H+ [c0br]
   Genes: (fig|6666666.1104739.peg.199) and unknown gene

109. Ammonia transport via diffusion (rxn05466_c0br)
   NH3 [extracellular space] <-> NH3 [c0br]
   Genes: fig|6666666.1104739.peg.1072

110. arginine/ornithine antiporter (rxn10131_c0br)
   L-Arginine [extracellular space] + Ornithine [c0br] <-> Ornithine [extracellular space] + L-Arginine [c0br]
   Genes: fig|6666666.1104739.peg.1186

111. ARGt2 (rxn05303_c0br)
   L-Arginine [extracellular space] + H+ [extracellular space] <-> L-Arginine [c0br] + H+ [c0br]
   Genes: fig|6666666.1104739.peg.1422 or fig|6666666.1104739.peg.1421

112. nonpolar amino acid transporting ATPase (rxn05219_c0br), EC 3.6.3.22
   H2O [c0br] + ATP [c0br] + L-Methionine [extracellular space] <-> ADP [c0br] + Phosphate [c0br] + L-Methionine [c0br] + H+ [c0br]
   Genes: (fig|6666666.1104739.peg.454 or fig|6666666.1104739.peg.736 or fig|6666666.1104739.peg.750) and (fig|6666666.1104739.peg.456 or fig|6666666.1104739.peg.738 or fig|6666666.1104739.peg.749) and unknown gene

113. ATP phosphohydrolase taurine importing (rxn05172_c0br), EC 3.6.3.36, 3.A.1.17.-
   Taurine [extracellular space] + H2O [c0br] + ATP [c0br] -> Taurine [c0br] + ADP [c0br] + Phosphate [c0br] + H+ [c0br]
   Genes: fig|6666666.1104739.peg.1180

114. 4-aminobutyrate/glutamate antiport (rxn10136_c0br)
   GABA [c0br] + L-Glutamate [extracellular space] <-> GABA [extracellular space] + L-Glutamate [c0br]
   Genes: fig|6666666.1104739.peg.1386

115. D methionine transport via ABC system (rxn05183_c0br), EC 7.4.2.j
   H2O [c0br] + ATP [c0br] + D-Methionine [extracellular space] -> D-Methionine [c0br] + ADP [c0br] + Phosphate [c0br] + H+ [c0br]
   Genes: (fig|6666666.1104739.peg.454 or fig|6666666.1104739.peg.736 or fig|6666666.1104739.peg.750) and (fig|6666666.1104739.peg.738 or fig|6666666.1104739.peg.456 or fig|6666666.1104739.peg.749) and unknown gene

116. Xanthine ion-coupled transport (rxn05202_c0br), EC 2.A.40.-.-
   H+ [extracellular space] + XAN [extracellular space] <-> H+ [c0br] + XAN [c0br]
   Genes: fig|6666666.1104739.peg.161 or fig|6666666.1104739.peg.302

117. allantoin transport in via proton symport (rxn05682_c0br)
   Allantoin [extracellular space] + H+ [extracellular space] <-> H+ [c0br] + Allantoin [c0br]
   Genes: fig|6666666.1104739.peg.1373

118. riboflavin transport in via proton symport (rxn05645_c0br)
   Riboflavin [extracellular space] + H+ [extracellular space] <-> H+ [c0br] + Riboflavin [c0br]
   Genes: fig|6666666.1104739.peg.1544

119. ATP phosphohydrolase disaccharide importing (rxn05608_c0br), EC 3.6.3.18
   Amylotriose [extracellular space] + H2O [c0br] + ATP [c0br] -> Amylotriose [c0br] + ADP [c0br] + Phosphate [c0br] + H+ [c0br]
   Genes: (fig|6666666.1104739.peg.1300) and unknown genes

120. cytosine transport in via proton symport (rxn05527_c0br)
   Cytosine [extracellular space] + H+ [extracellular space] <-> Cytosine [c0br] + H+ [c0br]
   Genes: fig|6666666.1104739.peg.1373

121. Thiamine transporter (rxn09657_c0br)
   H+ [extracellular space] + Thiamin [extracellular space] <-> Thiamin [c0br] + H+ [c0br]
   Genes: fig|6666666.1104739.peg.1373

122. Maltose-ABC transport (rxn05170_c0br), EC 3.6.3.18, 3.6.3.19, 3.A.1.1.-
   H2O [c0br] + ATP [c0br] + Maltose [extracellular space] -> ADP [c0br] + Phosphate [c0br] + H+ [c0br] + Maltose [c0br]
   Genes: fig|6666666.1104739.peg.1300

123. L-tryptophan transport in via proton symport (rxn05663_c0br), EC 2.A.3.1.-
   L-Tryptophan [extracellular space] + H+ [extracellular space] <-> L-Tryptophan [c0br] + H+ [c0br]
   Genes: fig|6666666.1104739.peg.1893

124. ATP phosphohydrolase ferric ion transporting (rxn05195_c0br), EC 3.6.3.30, 7.2.2.e
   H2O [c0br] + ATP [c0br] + fe3 [extracellular space] -> fe3 [c0br] + ADP [c0br] + Phosphate [c0br] + H+ [c0br]
   Genes: unknown gene

125. Proton sodium antiport (rxn05209_c0br)
   H+ [c0br] + Na+ [extracellular space] <-> H+ [extracellular space] + Na+ [c0br]
   Genes: fig|6666666.1104739.peg.2 or (unknown gene and (fig|6666666.1104739.peg.69))

126. manganese transport in via proton symport (rxn05618_c0br), EC 2.A.55.-.-
   Mn2+ [extracellular space] + H+ [extracellular space] -> Mn2+ [c0br] + H+ [c0br]
   Genes: fig|6666666.1104739.peg.1440

127. L-methionine S-oxide transport via ABC system (rxn05613_c0br)
   H2O [c0br] + ATP [c0br] + L-Methionine S-oxide [extracellular space] -> L-Methionine S-oxide [c0br] + ADP [c0br] + Phosphate [c0br] + H+ [c0br]
   Genes: unknown gene and (fig|6666666.1104739.peg.750 or fig|6666666.1104739.peg.736 or fig|6666666.1104739.peg.454) and (fig|6666666.1104739.peg.456 or fig|6666666.1104739.peg.738 or fig|6666666.1104739.peg.749)

128. chlorideion transport out via diffusion (rxn10473_c0br)
   Cl- [c0br] <-> Cl- [extracellular space]
   Genes: fig|6666666.1104739.peg.1303

129. chlorideion transport out via diffusion (rxn10473_c0sr)
   Cl- [extracellular space] -> Cl- [c0sr]
   Genes: unknown gene

130. Mercury (Hg+2) ABC transporter (rxn10343_c0br)
   Hg2+ [c0br] + H2O [c0br] + ATP [c0br] -> ADP [c0br] + Phosphate [c0br] + H+ [c0br] + Hg2+ [extracellular space]
   Genes: fig|6666666.1104739.peg.1371 or fig|6666666.1104739.peg.1484

131. D glucose transport via PEP Pyr PTS (rxn05226_c0br)
   D-Glucose [extracellular space] + Phosphoenolpyruvate [c0br] -> Pyruvate [c0br] + D-glucose-6-phosphate [c0br]
   Genes: unknown gene and (fig|6666666.1104739.peg.1022) and unknown genes Closed in the default model.

132. maltohexaose transport via ABC system (rxn10174_c0br)
   Maltohexaose [extracellular space] + H2O [c0br] + ATP [c0br] -> ADP [c0br] + Phosphate [c0br] + H+ [c0br] + Maltohexaose [c0br]
   Genes: fig|6666666.1104739.peg.1300

133. TYRt6 (rxn05301_c0br), EC 2.A.3.1.-
   H+ [extracellular space] + L-Tyrosine [extracellular space] <-> H+ [c0br] + L-Tyrosine [c0br]
   Genes: fig|6666666.1104739.peg.1893

134. Biotin ABC transporter (rxn05223_c0br)
   H2O [c0br] + ATP [c0br] + BIOT [extracellular space] -> BIOT [c0br] + ADP [c0br] + Phosphate [c0br] + H+ [c0br]
   Genes: fig|6666666.1104739.peg.1710

135. O2 transport via diffusion (rxn05468_c0br)
   O2 [extracellular space] <-> O2 [c0br]
   Genes: unknown gene

136. Uracil permease (rxn05197_c0br), EC 2.A.40.-.-
   H+ [extracellular space] + Uracil [extracellular space] <-> H+ [c0br] + Uracil [c0br]
   Genes: fig|6666666.1104739.peg.1373

137. ATP phosphohydrolase polar amino acid importing (rxn05155_c0br), EC 3.6.3.21, 7.4.2.1
   L-Glutamine [extracellular space] + H2O [c0br] + ATP [c0br] -> ADP [c0br] + Phosphate [c0br] + L-Glutamine [c0br] + H+ [c0br]
   Genes: unknown gene and (fig|6666666.1104739.peg.752) and unknown gene

138. thiamine transport via ABC system (rxn05177_c0br), EC 7.6.2.p
   H2O [c0br] + ATP [c0br] + Thiamin [extracellular space] -> ADP [c0br] + Phosphate [c0br] + H+ [c0br] + Thiamin [c0br]
   Genes: (fig|6666666.1104739.peg.1527) and (fig|6666666.1104739.peg.1528) and unknown gene

139. PHEt6 (rxn05306_c0br), EC 2.A.3.1.-
   L-Phenylalanine [extracellular space] + H+ [extracellular space] <-> L-Phenylalanine [c0br] + H+ [c0br]
   Genes: (fig|6666666.1104739.peg.1893) and unknown gene

140. CO2 transporter via diffusion (rxn05467_c0br)
   CO2 [extracellular space] <-> CO2 [c0br]
   Genes: unknown gene

141. Menaquinone transport (rxn12664_c0br)
   Menaquinone 7 [extracellular space] -> Menaquinone 7 [c0br]
   Genes: unknown gene

142. Tetradecanoate transport via proton symport (rxn10163_c0br)
   H+ [extracellular space] + Myristic acid [extracellular space] -> Myristic acid [c0br] + H+ [c0br]
   Genes: unknown gene

143. M-diaminopimelic acid ABC transport (rxn10145_c0br), EC 7.4.2.-
   meso-2,6-Diaminopimelate [extracellular space] + H2O [c0br] + ATP [c0br] -> H+ [c0br] + Phosphate [c0br] + meso-2,6-Diaminopimelate [c0br] + ADP [c0br]
   Genes: unknown gene

144. folate transport via proton simport (rxn05255_c0br)
   Folate [extracellular space] + H+ [extracellular space] -> H+ [c0br] + Folate [c0br]
   Genes: unknown gene

145. sulfate transport in via proton symport (rxn05651_c0br), EC 2.A.53.-.-
   Sulfate [extracellular space] + H+ [extracellular space] -> Sulfate [c0br] + H+ [c0br]
   Genes: unknown gene

146. ATP-dependent permease AUS1 (rxn12860_c0br)
   Lanosterol [extracellular space] <-> Lanosterol [c0br]
   Genes: unknown gene

147. calcium transport in/out via proton antiporter (rxn05514_c0br), EC 2.A.19.-.-
   Ca2+ [extracellular space] + H+ [c0br] -> Ca2+ [c0br] + H+ [extracellular space]
   Genes: unknown gene

148. spermidine transport via ABC system (rxn05175_c0br), EC 3.6.3.31
   Spermidine [extracellular space] + ATP [c0br] + H2O [c0br] -> Spermidine [c0br] + H+ [c0br] + Phosphate [c0br] + ADP [c0br]
   Genes: unknown gene

149. CoA transporter (rxn10832_c0br)
   CoA [extracellular space] -> CoA [c0br]
   Genes: unknown gene

150. oxidized glutathione irreversible uniport (rxn09677_c0br)
   Oxidized glutathione [extracellular space] -> Oxidized glutathione [c0br]
   Genes: unknown gene

151. HISt2 (rxn05299_c0br)
   L-Histidine [extracellular space] + H+ [extracellular space] -> L-Histidine [c0br] + H+ [c0br]
   Genes: unknown gene

152. Octadecanoate transport via proton symport (rxn10161_c0br)
   H+ [extracellular space] + ocdca [extracellular space] -> H+ [c0br] + ocdca [c0br]
   Genes: unknown gene

153. Nucleoside transport (GTP) (rxn12663_c0br)
   GTP [extracellular space] -> GTP [c0br]
   Genes: unknown gene

154. potassium transport out via proton antiport (rxn05596_c0br), EC 2.A.37.-.-
   K+ [extracellular space] + H+ [c0br] -> K+ [c0br] + H+ [extracellular space]
   Genes: unknown gene

155. rxn Glucose TRANS 2 (EX_cpd00027_c0br)
   D-Glucose [extracellular space] <-> D-Glucose [c0br]

156. rxn PPi TRANS 2 (EX_cpd00012_c0br)
   PPi [extracellular space] -> PPi [c0br]

157. rxn N2 TRANS 2 (EX_cpd00528_c0br)
   N2 [extracellular space] <-> N2 [c0br]

158. rxn Phosphate TRANS 2 (EX_cpd00009_c0br)
   Phosphate [extracellular space] <-> Phosphate [c0br]

159. Community_biomass (Bio1)
   0.5 Biomass [c0sr] + 0.5 Biomass [c0br] -> Biomass [cytosol]

160. Copper transport via ABC system (rxn10481_c0sr)
   Cu2+ [extracellular space] + H2O [c0sr] + ATP [c0sr] -> Cu2+ [c0sr] + ADP [c0sr] + Phosphate [c0sr] + H+ [c0sr]
   Genes: fig|6666666.1104745.peg.927 or fig|6666666.1104745.peg.1025 or fig|6666666.1104745.peg.2806 or fig|6666666.1104745.peg.2805 or fig|6666666.1104745.peg.2233 or fig|6666666.1104745.peg.2466

161. Copper transporting ATPase (rxn05528_c0sr), EC 3.6.3.-, 3.6.3.4, 3.A.3.-.-
   H2O [c0sr] + ATP [c0sr] + Cu2+ [c0sr] -> ADP [c0sr] + Phosphate [c0sr] + Cu2+ [extracellular space] + H+ [c0sr]
   Genes: fig|6666666.1104745.peg.1025 or fig|6666666.1104745.peg.927 or fig|6666666.1104745.peg.2806 or fig|6666666.1104745.peg.2805 or fig|6666666.1104745.peg.2233 or fig|6666666.1104745.peg.2466

162. Copper transport via ABC system (rxn10481_c0br)
   H2O [c0br] + ATP [c0br] + Cu2+ [extracellular space] -> Cu2+ [c0br] + ADP [c0br] + Phosphate [c0br] + H+ [c0br]
   Genes: fig|6666666.1104739.peg.1484 or fig|6666666.1104739.peg.1371

163. Copper transporting ATPase (rxn05528_c0br), EC 3.6.3.-, 3.6.3.4, 3.A.3.-.-
   H2O [c0br] + ATP [c0br] + Cu2+ [c0br] -> ADP [c0br] + Phosphate [c0br] + Cu2+ [extracellular space] + H+ [c0br]
   Genes: fig|6666666.1104739.peg.1371 or fig|6666666.1104739.peg.1484

164. Mg2 plus importing ATPase (rxn10571_c0sr), EC 3.6.3.2, 7.2.2.m
   Mg [extracellular space] + H2O [c0sr] + ATP [c0sr] -> Mg [c0sr] + ADP [c0sr] + Phosphate [c0sr] + H+ [c0sr]
   Genes: unknown gene

165. magnesium transport in/out via permease (no H+) (rxn05616_c0sr), EC 1.A.35.-.-
   Mg [c0sr] <-> Mg [extracellular space]
   Genes: fig|6666666.1104745.peg.1431

166. Mg2 plus importing ATPase (rxn10571_c0br), EC 3.6.3.2, 7.2.2.m
   H2O [c0br] + ATP [c0br] + Mg [extracellular space] -> Mg [c0br] + ADP [c0br] + Phosphate [c0br] + H+ [c0br]
   Genes: unknown gene

167. magnesium transport in/out via permease (no H+) (rxn05616_c0br), EC 1.A.35.-.-
   Mg [c0br] <-> Mg [extracellular space]
   Genes: fig|6666666.1104739.peg.358